Gut microbiome atlas model msp_0084: Glycolysis / Gluconeogenesis
Organism: Prevotella sp. RUG457 & sp. RUG782 & sp. CAG:386 (metagenomic species pangenome msp_0084)
23 reactions.
The model file names no subsystems; reactions are grouped by the subsystem or pathway that their identifiers have in BiGG, VMH, KEGG or MetaCyc, so a group may be only a fragment of its pathway.

reaction | equation | compartment | EC | gene rule | PMID
rxn00175: Acetate:CoA ligase (AMP-forming) | ATP + CoA + Acetate + H+ => PPi + AMP + Acetyl-CoA | cytosol | 6.2.1.1 | - | -
rxn01871: acetyl-CoA:enzyme N6-(dihydrolipoyl)lysine S-acetyltransferase | Acetyl-CoA + Dihydrolipoamide <=> CoA + S-Acetyldihydrolipoamide | cytosol | 2.3.1.12 | - | -
rxn00247: ATP:oxaloacetate carboxy-lyase (transphosphorylating) | ATP + Oxaloacetate + H+ => ADP + CO2 + Phosphoenolpyruvate | cytosol | 4.1.1.49 | - | -
rxn00148: ATP:pyruvate O2-phosphotransferase | ADP + Phosphoenolpyruvate => ATP + Pyruvate | cytosol | 2.7.1.40 | - | -
rxn00011: pyruvate:thiamin diphosphate acetaldehydetransferase | Pyruvate + TPP + H+ => CO2 + 2-Hydroxyethyl-ThPP | cytosol | 1.2.4.1, 2.2.1.6, 4.1.1.1 | - | -
rxn00499: (S)-Lactate:NAD+ oxidoreductase | NADH + Pyruvate + H+ => NAD + L-Lactate | cytosol | 1.1.1.27 | - | -
rxn13974: pyruvate:ferredoxin 2-oxidoreductase (CoA-acetylating) | CoA + Pyruvate + 2 Oxidizedferredoxin => CO2 + Acetyl-CoA + 2 H+ + 2 Reducedferredoxin | cytosol | 1.2.7.1 | - | -
rxn00459: 2-Phospho-D-glycerate hydro-lyase | 2-Phospho-D-glycerate <=> H2O + Phosphoenolpyruvate | cytosol | 4.2.1.11 | - | -
rxn00543: Ethanol:NAD+ oxidoreductase | NAD + Ethanol <=> NADH + H+ + Acetaldehyde | cytosol | 1.1.1.1, 1.1.1.71 | - | -
rxn00704: alpha-D-Glucose 1-phosphate 1,6-phosphomutase | Glucose-1-phosphate <=> D-glucose-6-phosphate | cytosol | 5.4.2.2, 5.4.2.5 | - | -
rxn01977: alpha-D-Glucose 6-phosphate ketol-isomerase | D-glucose-6-phosphate <=> beta-D-Glucose 6-phosphate | cytosol | 5.1.3.15, 5.3.1.9 | - | -
rxn02380: beta-D-Glucose 6-phosphate ketol-isomerase | beta-D-Glucose 6-phosphate <=> D-fructose-6-phosphate | cytosol | 5.3.1.9 | - | -
rxn00747: D-Glyceraldehyde-3-phosphate ketol-isomerase | Glyceraldehyde3-phosphate <=> Glycerone-phosphate | cytosol | 5.3.1.1 | - | -
rxn00781: D-Glyceraldehyde-3-phosphate:NAD+ oxidoreductase(phosphorylating) | NAD + Phosphate + Glyceraldehyde3-phosphate <=> NADH + 1,3-Bisphospho-D-glycerate | cytosol | 1.2.1.12, 1.2.1.13, 1.2.1.59 | - | -
rxn01100: ATP:3-phospho-D-glycerate 1-phosphotransferase | ADP + 1,3-Bisphospho-D-glycerate => ATP + H+ + 3-Phosphoglycerate | cytosol | 2.7.2.3 | - | -
rxn01106: 2-Phospho-D-glycerate 2,3-phosphomutase | 2-Phospho-D-glycerate <=> 3-Phosphoglycerate | cytosol | 5.4.2.1, 5.4.2.4 | - | -
rxn01171: alpha-D-Glucose 1-epimerase | D-Glucose <=> beta-D-Glucose | cytosol | 5.1.3.3 | - | -
rxn01169: ATP:D-glucose 6-phosphotransferase | ATP + beta-D-Glucose => ADP + beta-D-Glucose 6-phosphate | cytosol | 2.7.1.1, 2.7.1.2 | - | -
rxn06231: Protein-N(pai)-phosphohistidine:sugar N(pai)-phosphotransferase | D-Glucose + H+ + Protein N-pros-phosphohistidine => D-glucose-6-phosphate + Protein histidine | cytosol | 2.7.1.69 | - | -
rxn06678: Protein-N(pai)-phosphohistidine:sugar N(pai)-phosphotransferase | H+ + Salicin + Protein N-pros-phosphohistidine => Salicin-6P + Protein histidine | cytosol | 2.7.1.69 | - | -
rxn03482: Salicin 6-phosphate glucohydrolase | H2O + Salicin-6P => beta-D-Glucose 6-phosphate + Saligenin | cytosol | 3.2.1.86 | - | -
rxn06860: Protein-N(pai)-phosphohistidine:sugar N(pai)-phosphotransferase | H+ + Ursin + Protein N-pros-phosphohistidine => Arbutin-6P + Protein histidine | cytosol | 2.7.1.69 | - | -
rxn03481: Arbutin 6-phosphate glucohydrolase | H2O + Arbutin-6P => Quinol + beta-D-Glucose 6-phosphate | cytosol | 3.2.1.86 | - | -